Galactose Metabolism in an organism or community that the file does not name
Subsystem of Model Exported from COBRA Toolbox (Ampholyt/ppa-yli-comparison), a genome-scale metabolic model of an organism or community that the file does not name. It holds 5 reactions.

1. alpha-D-glucoside glucohydrase (DGGH), EC 3.2.1.20, 3.2.1.22
   H2O + D-Gal-alpha-1->6D-Glucose => D-Glucose + D-Galactose  (cytoplasm)

2. Galactosylglycerol galactohydrolase (GGLGH), EC 3.2.1.22
   H2O + Galactosylglycerol <=> Glycerol + D-Galactose  (cytoplasm)

3. UTP-glucose-1-phosphate uridylyltransferase (GALU)
   H+ + UTP + alpha-D-Glucose 1-phosphate <=> Diphosphate + UDP-glucose  (cytoplasm)

4. UDPglucose 4-epimerase (udpg4e)
   UDP-glucose <=> UDPgalactose  (cytoplasm)

5. phosphoglucomutase (PGMT), EC 5.4.2.2, 5.4.2.5, 5.4.2.8
   alpha-D-Glucose 1-phosphate <=> alpha-D-Glucose 6-phosphate  (cytoplasm)